One subsystem of Core_model_1_0_0_alpha (Subasree514/Flux_Simulations), a genome-scale metabolic model of an organism or community that the file does not name: 4 reactions.

- 2 Cytochromes C Oxidized [mitochondrion innermembrane interacting with inter membrane space] + 2 H+ [mitochondrion] + UBIQUINOL [mitochondrion innermembrane interacting with inter membrane space] → 2 Cytochromes C Reduced [mitochondrion innermembrane interacting with inter membrane space] + 4 H+ [cytoplasm] + UBIQUINONE [mitochondrion innermembrane interacting with inter membrane space]. 1.10.2.2-RXN:Ubiquinol--cytochrome c reductase, no gene assigned.
- 4 Cytochromes C Reduced [mitochondrion innermembrane interacting with inter membrane space] + OXYGEN-MOLECULE [mitochondrion] + 8 H+ [mitochondrion] → 4 Cytochromes C Oxidized [mitochondrion innermembrane interacting with inter membrane space] + 4 H+ [cytoplasm] + 2 H2O [mitochondrion]. CYTOCHROME-C-OXIDASE-RXN:Cytochrome-c oxidase (EC 1.9.3.1), no gene assigned.
- 2 Cytochromes C Oxidized [mitochondrion innermembrane interacting with cristal space] + 2 H+ [mitochondrion] + UBIQUINOL [mitochondrion innermembrane interacting with cristal space] → 2 Cytochromes C Reduced [mitochondrion innermembrane interacting with cristal space] + 4 H+ [mitochondrial intermembrane space] + UBIQUINONE [mitochondrion innermembrane interacting with cristal space]. 1.10.2.2-RXN:Ubiquinol--cytochrome c reductase, no gene assigned.
- 4 Cytochromes C Reduced [mitochondrion innermembrane interacting with cristal space] + OXYGEN-MOLECULE [mitochondrion] + 8 H+ [mitochondrion] → 4 Cytochromes C Oxidized [mitochondrion innermembrane interacting with cristal space] + 4 H+ [mitochondrial intermembrane space] + 2 H2O [mitochondrion]. CYTOCHROME-C-OXIDASE-RXN:Cytochrome-c oxidase (EC 1.9.3.1), no gene assigned.

Subsystem: aerobic respiration I (cytochrome c)